PHAs Metabolism in an organism or community that the file does not name
Subsystem of SRR9220622.asm1 (Gibbons-Lab/2021_microbiome_course_data), a genome-scale metabolic model of an organism or community that the file does not name. It holds 73 reactions and 3 genes.
The model file names no subsystems; reactions are grouped by the subsystem or pathway that their identifiers have in BiGG, VMH, KEGG or MetaCyc, so a group may be only a fragment of its pathway.

1. 3 Hydroxyacyl ACPCoA Transacylase
   (R)-3-Hydroxyoctanoyl-[acyl-carrier protein] + CoA <-> Acyl carrier protein + (R)-Hydroxyoctanoyl-CoA  (cytosol)
   MetaNetX MNXR94875

2. R hydroxy acyl CoA thioesterase  C80
   (R)-Hydroxyoctanoyl-CoA + H2O -> 3 hydroxyoctanoic acid + CoA + H+  (cytosol)
   Genes: k141_69_40

3. R 3 Hydroxyacid Acyl CoA Synthetase  C80
   3 hydroxyoctanoic acid + ATP + CoA -> (R)-Hydroxyoctanoyl-CoA + AMP + Diphosphate  (cytosol)
   Genes: k141_411_180

4. 3R  3 Hydroxyacyl CoANADP oxidoreductase, EC 1.1.1.36
   3-Oxooctanoyl-CoA + H+ + NADPH <-> (R)-Hydroxyoctanoyl-CoA + NADP+  (cytosol)
   Genes: k141_518_68
   MetaNetX MNXR104024

5. R 3 Hydroxyacid Acyl CoA Synthetase  C40
   ATP + (R)-3-Hydroxybutanoate + CoA -> (R)-3-Hydroxybutyryl-CoA + AMP + Diphosphate  (cytosol)
   Genes: k141_411_180

6. 3 Hydroxy 4 Acetylthiobutanoyl CoA Hydrolase
   3 Hydroxy 4 acetylthiobutanyl CoA + H2O -> 3 Hydroxy 4 acetylthiobutanoic acid + CoA + H+  (cytosol)
   Genes: k141_69_40

7. 3R  3 Hydroxyacyl CoANADP oxidoreductase, EC 1.1.1.36
   3-Oxodecanoyl-CoA + H+ + NADPH <-> (R)-Hydroxydecanoyl-CoA + NADP+  (cytosol)
   Genes: k141_518_68
   MetaNetX MNXR104020

8. R hydroxy acyl CoA thioesterase  C100
   (R)-Hydroxydecanoyl-CoA + H2O -> 3 hydroxydecanoic acid + CoA + H+  (cytosol)
   Genes: k141_69_40

9. R 3 Hydroxyacid Acyl CoA Synthetase  C100
   3 hydroxydecanoic acid + ATP + CoA -> (R)-Hydroxydecanoyl-CoA + AMP + Diphosphate  (cytosol)
   Genes: k141_411_180

10. 3R  3 Hydroxyacyl CoANADP oxidoreductase
   3 oxo 4Z decenoyl CoA + H+ + NADPH <-> 3 Hydroxy 4Z decenoyl CoA + NADP+  (cytosol)
   Genes: k141_518_68

11. 3 hydroxyacyl Coa dehydratase   R  3 hydroxy  4Z  decenyl CoA
   3 Hydroxy 4Z decenoyl CoA <-> 2 trans 4 cis decadienoyl CoA + H2O  (cytosol)

12. R hydroxy phenyl acyl CoA thioesterase  C101
   3 Hydroxy 4Z decenoyl CoA + H2O -> 3 Hydroxy 4Z decenic acid + CoA + H+  (cytosol)
   Genes: k141_69_40

13. R 3 Hydroxyacid Acyl CoA Synthetase  C101
   3 Hydroxy 4Z decenic acid + ATP + CoA -> 3 Hydroxy 4Z decenoyl CoA + AMP + Diphosphate  (cytosol)
   Genes: k141_411_180

14. R  Hydroxyacyl CoANADP oxidoreductase
   3-Oxododecanoyl-CoA + H+ + NADPH <-> (R)-3-Hydroxydodecanoyl-CoA + NADP+  (cytosol)
   Genes: k141_518_68
   Rhea 45848, 45849; MetaNetX MNXR104021

15. R hydroxy acyl CoA thioesterase  C120
   (R)-3-Hydroxydodecanoyl-CoA + H2O -> 3 Hydroxydodecanoic acid + CoA + H+  (cytosol)
   Genes: k141_69_40

16. R 3 Hydroxyacid Acyl CoA Synthetase  C120
   3 Hydroxydodecanoic acid + ATP + CoA -> (R)-3-Hydroxydodecanoyl-CoA + AMP + Diphosphate  (cytosol)
   Genes: k141_411_180

17. R  Hydroxyacyl CoANADP oxidoreductase
   3 oxo 5Z dodedecenyl CoA + H+ + NADPH <-> (R)-Hydroxydodecanoyl-5-en-CoA + NADP+  (cytosol)
   Genes: k141_518_68

18. R hydroxy acyl CoA thioesterase  C121
   (R)-Hydroxydodecanoyl-5-en-CoA + H2O -> 3 Hydroxydodecanoic 5 en acid + CoA + H+  (cytosol)
   Genes: k141_69_40

19. R 3 Hydroxyacid Acyl CoA Synthetase  C121
   3 Hydroxydodecanoic 5 en acid + ATP + CoA -> (R)-Hydroxydodecanoyl-5-en-CoA + AMP + Diphosphate  (cytosol)
   Genes: k141_411_180

20. R  Hydroxyacyl CoANADP oxidoreductase
   3 oxo 6Z dodedecenyl CoA + H+ + NADPH <-> 3 hydroxy 6Z dodedecenyl CoA + NADP+  (cytosol)
   Genes: k141_518_68

21. R hydroxy acyl CoA thioesterase  C121d6
   3 hydroxy 6Z dodedecenyl CoA + H2O -> 3 Hydroxydodecanoic 6 en acid + CoA + H+  (cytosol)
   Genes: k141_69_40

22. R 3 Hydroxyacid Acyl CoA Synthetase  C121d6
   3 Hydroxydodecanoic 6 en acid + ATP + CoA -> 3 hydroxy 6Z dodedecenyl CoA + AMP + Diphosphate  (cytosol)
   Genes: k141_411_180

23. 3R  3 Hydroxyacyl CoANADP oxidoreductase, EC 1.1.1.36
   3-Oxotetradecanoyl-CoA + H+ + NADPH <-> (R)-3-hydroxytetradecanoyl-coa + NADP+  (cytosol)
   Genes: k141_518_68
   MetaNetX MNXR104022

24. R hydroxy acyl CoA thioesterase  C140
   (R)-3-hydroxytetradecanoyl-coa + H2O -> 3 Hydroxytetradecanoic acid + CoA + H+  (cytosol)
   Genes: k141_69_40

25. R 3 Hydroxyacid Acyl CoA Synthetase  C140
   3 Hydroxytetradecanoic acid + ATP + CoA -> (R)-3-hydroxytetradecanoyl-coa + AMP + Diphosphate  (cytosol)
   Genes: k141_411_180

26. R  Hydroxyacyl CoANADP oxidoreductase
   3 oxo 5Z tetradecenyl CoA + H+ + NADPH <-> 3 hydroxy 5Z tetradecenyl CoA + NADP+  (cytosol)
   Genes: k141_518_68

27. R hydroxy acyl CoA thioesterase  C141
   3 hydroxy 5Z tetradecenyl CoA + H2O -> 3 hydroxy 5Z tetradecenic acid + CoA + H+  (cytosol)
   Genes: k141_69_40

28. R 3 Hydroxyacid Acyl CoA Synthetase  C141
   3 hydroxy 5Z tetradecenic acid + ATP + CoA -> 3 hydroxy 5Z tetradecenyl CoA + AMP + Diphosphate  (cytosol)
   Genes: k141_411_180

29. R  Hydroxyacyl CoANADP oxidoreductase
   3 oxo 7Z tetradecenyl CoA + H+ + NADPH <-> (R)-3-hydroxy-cis-myristol-7-eoyl-CoA + NADP+  (cytosol)
   Genes: k141_518_68

30. R hydroxy acyl CoA thioesterase  C141
   (R)-3-hydroxy-cis-myristol-7-eoyl-CoA + H2O -> 3 hydroxy cis myristol 7 en + CoA + H+  (cytosol)
   Genes: k141_69_40

31. R 3 Hydroxyacid Acyl CoA Synthetase  C141
   3 hydroxy cis myristol 7 en + ATP + CoA -> (R)-3-hydroxy-cis-myristol-7-eoyl-CoA + AMP + Diphosphate  (cytosol)
   Genes: k141_411_180

32. R  Hydroxyacyl CoANADP oxidoreductase
   3 oxo 5Z 8Z tetradec dienyl CoA + H+ + NADPH <-> 3 hydroxy 5Z 8Z tetradecedienyl CoA + NADP+  (cytosol)
   Genes: k141_518_68

33. R hydroxy acyl CoA thioesterase  C142
   3 hydroxy 5Z 8Z tetradecedienyl CoA + H2O -> 3 hydroxy 5Z 8Z tetradecedienic acid + CoA + H+  (cytosol)
   Genes: k141_69_40

34. R 3 Hydroxyacid Acyl CoA Synthetase  C142
   3 hydroxy 5Z 8Z tetradecedienic acid + ATP + CoA -> 3 hydroxy 5Z 8Z tetradecedienyl CoA + AMP + Diphosphate  (cytosol)
   Genes: k141_411_180

35. 3R  3 Hydroxyacyl CoANADP oxidoreductase, EC 1.1.1.36
   3-Oxohexanoyl-CoA + H+ + NADPH <-> (R)-Hydroxyhexanoyl-CoA + NADP+  (cytosol)
   Genes: k141_518_68
   MetaNetX MNXR104023

36. R hydroxy acyl CoA thioesterase  C60
   (R)-Hydroxyhexanoyl-CoA + H2O -> 3 hydroxyhexanoic acid + CoA + H+  (cytosol)
   Genes: k141_69_40

37. R 3 Hydroxyacid Acyl CoA Synthetase  C60
   3 hydroxyhexanoic acid + ATP + CoA -> (R)-Hydroxyhexanoyl-CoA + AMP + Diphosphate  (cytosol)
   Genes: k141_411_180

38. 3R  3 Hydroxyacyl CoANADP oxidoreductase
   3 oxoheptanoyl CoA + H+ + NADPH <-> 3 Hydroxyheptanoyl CoA + NADP+  (cytosol)
   Genes: k141_518_68

39. R hydroxy acyl CoA thioesterase  C70
   3 Hydroxyheptanoyl CoA + H2O -> 3 hydroxyheptanoic acid + CoA + H+  (cytosol)
   Genes: k141_69_40

40. R 3 Hydroxyacid Acyl CoA Synthetase  C70
   3 hydroxyheptanoic acid + ATP + CoA -> 3 Hydroxyheptanoyl CoA + AMP + Diphosphate  (cytosol)
   Genes: k141_411_180

41. 3R  3 Hydroxyacyl CoANADP oxidoreductase
   3 Oxononanoyl CoA + H+ + NADPH <-> 3 Hydroxynonanoyl CoA + NADP+  (cytosol)
   Genes: k141_518_68

42. R hydroxy acyl CoA thioesterase  C90
   3 Hydroxynonanoyl CoA + H2O -> 3 hydroxynonanoic acid + CoA + H+  (cytosol)
   Genes: k141_69_40

43. R 3 Hydroxyacid Acyl CoA Synthetase  C90
   3 hydroxynonanoic acid + ATP + CoA -> 3 Hydroxynonanoyl CoA + AMP + Diphosphate  (cytosol)
   Genes: k141_411_180

44. R  Hydroxyacyl CoANADP oxidoreductase
   3 Oxophenyldecanoyl CoA + H+ + NADPH <-> 3 Hydroxyphenyldecanoyl CoA + NADP+  (cytosol)
   Genes: k141_518_68

45. R hydroxy phenyl acyl CoA thioesterase  Phenyl C100
   3 Hydroxyphenyldecanoyl CoA + H2O -> 3 Hydroxy 10 phenyldecanoic acid + CoA + H+  (cytosol)
   Genes: k141_69_40

46. R 3 Hydroxyacid Acyl CoA Synthetase  Phenyl C100
   3 Hydroxy 10 phenyldecanoic acid + ATP + CoA -> 3 Hydroxyphenyldecanoyl CoA + AMP + Diphosphate  (cytosol)
   Genes: k141_411_180

47. R  Hydroxyacyl CoANADP oxidoreductase
   3 Oxophenylbutanoyl CoA + H+ + NADPH <-> 3 Hydroxyphenylbutanoyl CoA + NADP+  (cytosol)
   Genes: k141_518_68

48. R hydroxy phenyl acyl CoA thioesterase  Phenyl C40
   3 Hydroxyphenylbutanoyl CoA + H2O -> 3 Hydroxyphenylbutanoic acid + CoA + H+  (cytosol)
   Genes: k141_69_40

49. R 3 Hydroxyacid Acyl CoA Synthetase  Phenyl C40
   3 Hydroxyphenylbutanoic acid + ATP + CoA -> 3 Hydroxyphenylbutanoyl CoA + AMP + Diphosphate  (cytosol)
   Genes: k141_411_180

50. R  Hydroxyacyl CoANADP oxidoreductase
   3 Oxophenylpentanoyl CoA + H+ + NADPH <-> 3 Hydroxyphenylpentanoyl CoA + NADP+  (cytosol)
   Genes: k141_518_68

51. R hydroxy phenyl acyl CoA thioesterase  Phenyl C50
   3 Hydroxyphenylpentanoyl CoA + H2O -> 3 Hydroxy 5 phenylpentanoic acic + CoA + H+  (cytosol)
   Genes: k141_69_40

52. R 3 Hydroxyacid Acyl CoA Synthetase  Phenyl C50
   3 Hydroxy 5 phenylpentanoic acic + ATP + CoA -> 3 Hydroxyphenylpentanoyl CoA + AMP + Diphosphate  (cytosol)
   Genes: k141_411_180

53. R  Hydroxyacyl CoANADP oxidoreductase
   3 Oxophenylhexanoyl CoA + H+ + NADPH <-> 3 Hydroxyphenylhexanoyl CoA + NADP+  (cytosol)
   Genes: k141_518_68

54. R hydroxy phenyl acyl CoA thioesterase  Phenyl C60
   3 Hydroxyphenylhexanoyl CoA + H2O -> 3 Hydroxy 6 phenylhexanoic acid + CoA + H+  (cytosol)
   Genes: k141_69_40

55. R 3 Hydroxyacid Acyl CoA Synthetase  Phenyl C60
   3 Hydroxy 6 phenylhexanoic acid + ATP + CoA -> 3 Hydroxyphenylhexanoyl CoA + AMP + Diphosphate  (cytosol)
   Genes: k141_411_180

56. R  Hydroxyacyl CoANADP oxidoreductase
   3 Oxophenylheptanoyl CoA + H+ + NADPH <-> 3 Hydroxyphenylheptanoyl CoA + NADP+  (cytosol)
   Genes: k141_518_68

57. R hydroxy phenyl acyl CoA thioesterase  Phenyl C70
   3 Hydroxyphenylheptanoyl CoA + H2O -> 3 Hydroxy 7 phenylheptanoic acid + CoA + H+  (cytosol)
   Genes: k141_69_40

58. R 3 Hydroxyacid Acyl CoA Synthetase  Phenyl C70
   3 Hydroxy 7 phenylheptanoic acid + ATP + CoA -> 3 Hydroxyphenylheptanoyl CoA + AMP + Diphosphate  (cytosol)
   Genes: k141_411_180

59. R  Hydroxyacyl CoANADP oxidoreductase
   3 Oxophenyloctanoyl CoA + H+ + NADPH <-> 3 Hydroxyphenyloctanoyl CoA + NADP+  (cytosol)
   Genes: k141_518_68

60. R hydroxy phenyl acyl CoA thioesterase  Phenyl C80
   3 Hydroxyphenyloctanoyl CoA + H2O -> 3 Hydroxy 8 phenyloctanoic acid + CoA + H+  (cytosol)
   Genes: k141_69_40

61. R 3 Hydroxyacid Acyl CoA Synthetase  Phenyl C80
   3 Hydroxy 8 phenyloctanoic acid + ATP + CoA -> 3 Hydroxyphenyloctanoyl CoA + AMP + Diphosphate  (cytosol)
   Genes: k141_411_180

62. R  Hydroxyacyl CoANADP oxidoreductase
   3 Oxophenylnonanoyl CoA + H+ + NADPH <-> 3 Hydroxyphenylnonanoyl CoA + NADP+  (cytosol)
   Genes: k141_518_68

63. R hydroxy phenyl acyl CoA thioesterase  Phenyl C90
   3 Hydroxyphenylnonanoyl CoA + H2O -> 3 Hydroxy 9 phenylnonanoic acid + CoA + H+  (cytosol)
   Genes: k141_69_40

64. R 3 Hydroxyacid Acyl CoA Synthetase  Phenyl C90
   3 Hydroxy 9 phenylnonanoic acid + ATP + CoA -> 3 Hydroxyphenylnonanoyl CoA + AMP + Diphosphate  (cytosol)
   Genes: k141_411_180

65. R  Hydroxyacyl CoANADP oxidoreductase
   3 Oxo 6 acetylthiohexanoyl CoA + H+ + NADPH <-> 3 Hydroxy 6 acetylthiohexanoyl CoA + NADP+  (cytosol)
   Genes: k141_518_68

66. R hydroxy acetylthio acyl CoA thioesterase  Acetylthio C60
   3 Hydroxy 6 acetylthiohexanoyl CoA + H2O -> 3 Hydroxy 6acetylthiohexanoic acid + CoA + H+  (cytosol)
   Genes: k141_69_40

67. R 3 Hydroxyacid Acyl CoA Synthetase  Acetylthio C60
   3 Hydroxy 6acetylthiohexanoic acid + ATP + CoA -> 3 Hydroxy 6 acetylthiohexanoyl CoA + AMP + Diphosphate  (cytosol)
   Genes: k141_411_180

68. R 3 Hydroxyacid Acyl CoA Synthetase  C160
   3 Hydroxyhexadecanoic acid + ATP + CoA -> 3 Hydroxyhexadecanoyl CoA + AMP + Diphosphate  (cytosol)
   Genes: k141_411_180

69. R hydroxy acyl CoA thioesterase  C160
   3 Hydroxyhexadecanoyl CoA + H2O -> 3 Hydroxyhexadecanoic acid + CoA + H+  (cytosol)
   Genes: k141_69_40

70. R 3 Hydroxyacid Acyl CoA Synthetase  C50
   3 Hydroxypentanoic acid + ATP + CoA -> 3 Hydroxpypentoyl CoA + AMP + Diphosphate  (cytosol)
   Genes: k141_411_180

71. R hydroxy acyl CoA thioesterase  C50
   3 Hydroxpypentoyl CoA + H2O -> 3 Hydroxypentanoic acid + CoA + H+  (cytosol)
   Genes: k141_69_40

72. R 3 Hydroxyacid Acyl CoA Synthetase  Acetylthio C40
   3 Hydroxy 4 acetylthiobutanoic acid + ATP + CoA -> 3 Hydroxy 4 acetylthiobutanyl CoA + AMP + Diphosphate  (cytosol)
   Genes: k141_411_180

73. R hydroxy acetylthio acyl CoA thioesterase  Acetylthio C40
   3 Hydroxy 4 acetylthiobutanyl CoA + H2O -> 3 Hydroxy 4 acetylthiobutanoic acid + CoA + H+  (cytosol)
   Genes: k141_69_40